One subsystem of Path2Models BMID000000141005, a genome-scale metabolic model of Pseudoxanthomonas spadix (strain BD-a59): 10 reactions and 5 genes.
The model assigns no subsystems; reactions are grouped by the KEGG pathway of their KEGG reaction, so a group may be only a fragment of its pathway. Arrows are two-way because the pipeline did not curate directions.

- H2O + 4-Fluoromuconolactone <=> 2 H(+) + maleylacetate + fluoride in the intracellular. 4-fluoromuconolactone lactonohydrolase (EC 3.1.1.45), encoded by DSC_06955.
- H2O + 5-Fluoromuconolactone <=> 2 H(+) + maleylacetate + fluoride in the intracellular. 5-fluoromuconolactone lactonohydrolase (EC 3.1.1.45), encoded by DSC_06955.
- H(+) + NADH(2-) + dioxygen + 3-fluorobenzoate <=> NAD(+) + 5-Fluorocyclohexadiene-cis,cis-1,2-diol-1-carboxylate in the intracellular. 3-fluorobenzoate,NADH:oxygen oxidoreductase (1,2-hydroxylating) (EC 1.14.12.10), encoded by DSC_14915 or DSC_14920 or DSC_14925.
- H(+) + NAD(+) + 5-Fluorocyclohexadiene-cis,cis-1,2-diol-1-carboxylate <=> H(+) + NADH(2-) + CO(2) + 4-Fluorocatechol in the intracellular. 5-Fluorocyclohexadiene-cis,cis-1,2-diol-1-carboxylate:NAD+oxidoreductase (decarboxylating) (EC 1.3.1.25), encoded by DSC_14910.
- H(+) + NAD(+) + 4-Fluorocyclohexadiene-cis,cis-1,2-diol-1-carboxylate <=> H(+) + NADH(2-) + CO(2) + 4-Fluorocatechol in the intracellular. 4-fluorocyclohexadiene-cis,cis-1,2-diol-1-carboxylate:NAD+oxidoreductase (decarboxylating) (EC 1.3.1.25), encoded by DSC_14910.
- H(+) + NAD(+) + 3-Fluorocyclohexadiene-cis,cis-1,2-diol-1-carboxylate <=> H(+) + NADH(2-) + CO(2) + 3-fluorocatechol in the intracellular. 3-fluorocyclohexadiene-cis,cis-1,2-diol-1-carboxylate:NAD+oxidoreductase (decarboxylating) (EC 1.3.1.25), encoded by DSC_14910.
- H(+) + NADH(2-) + dioxygen + 4-fluorobenzoate <=> NAD(+) + 4-Fluorocyclohexadiene-cis,cis-1,2-diol-1-carboxylate in the intracellular. 4-fluorobenzoate,NADH:oxygen oxidoreductase (1,2-hydroxylating) (EC 1.14.12.10), encoded by DSC_14915 or DSC_14920 or DSC_14925.
- H(+) + NADH(2-) + dioxygen + 2-fluorobenzoate <=> NAD(+) + 2-Fluorocyclohexadiene-cis,cis-1,2-diol-1-carboxylate in the intracellular. 2-fluorobenzoate,NADH:oxygen oxidoreductase (1,2-hydroxylating) (EC 1.14.12.10), encoded by DSC_14915 or DSC_14920 or DSC_14925.
- H(+) + NADH(2-) + dioxygen + 2-fluorobenzoate <=> NAD(+) + 6-Fluorocyclohexadiene-cis,cis-1,2-diol-1-carboxylate in the intracellular. 2-fluorobenzoate,NADH:oxygen oxidoreductase (1,2-hydroxylating) (EC 1.14.12.10), encoded by DSC_14915 or DSC_14920 or DSC_14925.
- H(+) + NADH(2-) + dioxygen + 3-fluorobenzoate <=> NAD(+) + 3-Fluorocyclohexadiene-cis,cis-1,2-diol-1-carboxylate in the intracellular. 3-fluorobenzoate,NADH:oxygen oxidoreductase (1,2-hydroxylating) (EC 1.14.12.10), encoded by DSC_14915 or DSC_14920 or DSC_14925.

Genes: DSC_06955, DSC_14915, DSC_14920, DSC_14925, DSC_14910

Subsystem: Fluorobenzoate degradation